inosine 5'-phosphate degradation in Klebsiella oxytoca
Subsystem of Klebsiella_oxytoca_Metacyc (JunGeng/Microbiota-D3), a genome-scale metabolic model of Klebsiella oxytoca. It holds 3 reactions and 4 genes.

1. IMP dehydrogenase;inosine-5'-monophosphate dehydrogenase;inosine 5'-monophosphate dehydrogenase, EC 1.1.1.205
   IMP + NAD+ + H2O ⇌ NADH + H+ + XMP  (system)
   Genes: WP_014230355.1

2. xanthosine phosphorylase;purine nucleoside phosphorylase, EC 2.4.2.1
   phosphate + xanthosine → alpha-D-ribose-1-phosphate + xanthine  (system)
   Genes: ppnP or WP_047723146.1
   Evidence: PMID 11337031, 12180982

3. xanthine:NAD+ oxidoreductase;xanthine dehydrogenase, EC 1.17.1.4
   NAD+ + H2O + xanthine ⇌ NADH + H+ + urate  (system)
   Genes: WP_047723604.1